One subsystem of 1359159.3 (emmamglass/Bacterial_Pathogens_GENRE_Database), a genome-scale metabolic model of Anaplasma phagocytophilum str. HGE2: 9 reactions and 9 genes.
The model file names no subsystems; reactions are grouped by the subsystem or pathway that their identifiers have in BiGG, VMH, KEGG or MetaCyc, so a group may be only a fragment of its pathway.
The model names genes by KEGG entries, such as aph:APH_0600. These are probably homologs, not this organism's own genes.

1. rxn02485
   Toxopyrimidine => AIR  (cytosol)
   Genes: aph:APH_0600 or apd:YYY_02850

2. Hydroxyethylthiazole Kinase, EC 2.7.1.50
   4-Methyl-5--2-hydroxyethyl-thiazole + ATP <=> 4-Methyl-5--2-phosphoethyl-thiazole + ADP + H+  (cytosol)
   Genes: wei:EQG49_13530

3. Tmp-Ppase, EC 2.5.1.3
   H+ + 4-Methyl-5--2-phosphoethyl-thiazole + 4-Amino-2-methyl-5-diphosphomethylpyrimidine <=> PPi + Thiamine phosphate  (cytosol)
   Genes: apy:YYU_04385

4. Rxnqt-4191.D, EC 3.1.3.-, 3.1.3.100, 3.1.3.2
   Thiamine phosphate + H2O => Thiamin + Phosphate + H+  (cytosol)
   Genes: psuu:Psuf_007680

5. Thiamin Diphosphate Phosphohydrolase, EC 3.6.1.15
   H2O + TPP <=> Phosphate + H+ + Thiamine phosphate  (cytosol)
   Genes: psuu:Psuf_007680

6. ATP:thiamin-phosphate phosphotransferase, EC 2.7.4.16
   ATP + Thiamine phosphate => ADP + TPP  (cytosol)
   Genes: dvn:HQ394_00345 or apd:YYY_03455

7. Hydroxymethylpyrimidine Kinase (Phosphorylating), EC 2.7.1.49
   ATP + Toxopyrimidine <=> ADP + H+ + 4-Amino-5-phosphomethyl-2-methylpyrimidine  (cytosol)
   Genes: aph:APH_0993

8. Hydroxymethylpyrimidine Phosphokinase, EC 2.7.4.7
   4-Amino-5-phosphomethyl-2-methylpyrimidine + ATP <=> 4-Amino-2-methyl-5-diphosphomethylpyrimidine + ADP  (cytosol)
   Genes: aph:APH_0993

9. glycine oxidase, EC 1.4.3.19
   Glycine => Iminoglycine + 2 H+  (cytosol)
   Genes: aph:APH_0325

Genes: aph:APH_0600, apd:YYY_02850, wei:EQG49_13530, psuu:Psuf_007680, dvn:HQ394_00345, apd:YYY_03455, aph:APH_0993, aph:APH_0325, apy:YYU_04385

Subsystem: Thiamine metabolism